One subsystem of Lactobacillus rhamnosus R0011 (Tjmoutinho/Lactobacillus), a genome-scale metabolic model of Lacticaseibacillus rhamnosus R0011: 15 reactions and 23 genes.
The model file names no subsystems; reactions are grouped by the subsystem or pathway that their identifiers have in BiGG, VMH, KEGG or MetaCyc, so a group may be only a fragment of its pathway.

1. UDPglucose 4-epimerase, EC 5.1.3.2
   UDP-glucose ⇌ UDP-galactose  (cytosol)
   Genes: 880592_._5_._peg_._1977 or 880592_._5_._peg_._2495

2. UTP:alpha-D-galactose-1-phosphate uridylyltransferase, EC 2.7.7.10
   UTP + D-Galactose 1-phosphate ⇌ PPi + UDP-galactose  (cytosol)
   Genes: 880592_._5_._peg_._1978

3. a-galactosidase (stachyose), EC 3.2.1.22
   H2O + Stachyose → Galactose + Melitose  (cytosol)
   Genes: 880592_._5_._peg_._1171 or 880592_._5_._peg_._165 or 880592_._5_._peg_._2568

4. melibiose galactohydrolase, EC 3.2.1.22
   H2O + Melibiose ⇌ D-Glucose + Galactose  (cytosol)
   Genes: 880592_._5_._peg_._1171 or 880592_._5_._peg_._165 or 880592_._5_._peg_._2568

5. ATP:D-galactose 1-phosphotransferase, EC 2.7.1.6
   ATP + Galactose ⇌ ADP + H+ + D-Galactose 1-phosphate  (cytosol)
   Genes: 880592_._5_._peg_._1976

6. Raffinose galactohydrolase, EC 3.2.1.22
   H2O + Melitose → Sucrose + Galactose  (cytosol)
   Genes: 880592_._5_._peg_._1171 or 880592_._5_._peg_._165 or 880592_._5_._peg_._2568

7. sucrose glucohydrolase, EC 3.2.1.10, 3.2.1.20, 3.2.1.48
   H2O + Sucrose → D-Glucose + D-Fructose  (cytosol)
   Genes: (880592_._5_._peg_._1151 or 880592_._5_._peg_._1790) or (880592_._5_._peg_._1220 or 880592_._5_._peg_._959)

8. Lactose 6-phosphate 6-phosphogalactohydrolase, EC 3.2.1.85
   H2O + Lactose-6-phosphate → beta-D-Glucose + 6-Phospho-D-galactose  (cytosol)
   Genes: 880592_._5_._peg_._1687 or 880592_._5_._peg_._1974

9. D-Galactose 6-phosphate ketol-isomerase, EC 5.3.1.26
   6-Phospho-D-galactose ⇌ D-Tagatose 6-phosphate  (cytosol)
   Genes: 880592_._5_._peg_._1993 or 880592_._5_._peg_._1992

10. UTP:D-Tagatose 6-phosphate 1-phosphotransferase, EC 2.7.1.11
   UTP + D-Tagatose 6-phosphate ⇌ UDP + H+ + D-Tagatose 1,6-biphosphate  (cytosol)
   Genes: 880592_._5_._peg_._334

11. CTP:D-Tagatose 6-phosphate 1-phosphotransferase, EC 2.7.1.11
   CTP + D-Tagatose 6-phosphate ⇌ H+ + CDP + D-Tagatose 1,6-biphosphate  (cytosol)
   Genes: 880592_._5_._peg_._334

12. ATP:D-tagatose-6-phosphate 1-phosphotransferase, EC 2.7.1.11, 2.7.1.144, 2.7.1.56
   ATP + D-Tagatose 6-phosphate ⇌ ADP + H+ + D-Tagatose 1,6-biphosphate  (cytosol)
   Genes: ((880592_._5_._peg_._1121 or 880592_._5_._peg_._1705 or 880592_._5_._peg_._1990) and 880592_._5_._peg_._477) or 880592_._5_._peg_._491 or 880592_._5_._peg_._334 or 880592_._5_._peg_._1976

13. ITP:D-Tagatose 6-phosphate 1-phosphotransferase, EC 2.7.1.11
   ITP + D-Tagatose 6-phosphate ⇌ H+ + IDP + D-Tagatose 1,6-biphosphate  (cytosol)
   Genes: 880592_._5_._peg_._334

14. D-tagatose 1,6-bisphosphate D-glyceraldehyde-3-phosphate-lyase (glycerone-phosphate-forming), EC 4.1.2.40
   D-Tagatose 1,6-biphosphate ⇌ Glycerone-phosphate + Glyceraldehyde3-phosphate  (cytosol)
   Genes: 880592_._5_._peg_._1045 or 880592_._5_._peg_._1991

15. rxn03838, EC 3.2.1.22
   H2O + Manninotriose → Galactose + Melibiose  (cytosol)
   Genes: 880592_._5_._peg_._1171 or 880592_._5_._peg_._165 or 880592_._5_._peg_._2568

Genes: 880592_._5_._peg_._334, 880592_._5_._peg_._1121, 880592_._5_._peg_._1705, 880592_._5_._peg_._1990, 880592_._5_._peg_._477, 880592_._5_._peg_._491, 880592_._5_._peg_._1976, 880592_._5_._peg_._1977, 880592_._5_._peg_._2495, 880592_._5_._peg_._1045, 880592_._5_._peg_._1991, 880592_._5_._peg_._1151, 880592_._5_._peg_._1790, 880592_._5_._peg_._1220, 880592_._5_._peg_._959, 880592_._5_._peg_._1993, 880592_._5_._peg_._1992, 880592_._5_._peg_._1171, 880592_._5_._peg_._165, 880592_._5_._peg_._2568, 880592_._5_._peg_._1978, 880592_._5_._peg_._1687, 880592_._5_._peg_._1974

Subsystem: Galactose metabolism